One subsystem of Gut microbiome atlas model msp_0168, a genome-scale metabolic model of Firmicutes bacterium CAG:194 (metagenomic species pangenome msp_0168): 4 reactions.
The model file names no subsystems; reactions are grouped by the subsystem or pathway that their identifiers have in BiGG, VMH, KEGG or MetaCyc, so a group may be only a fragment of its pathway.

1. Isocitrate:NADP+ oxidoreductase (decarboxylating), EC 1.1.1.42
   NADP + Isocitrate => NADPH + CO2 + 2-Oxoglutarate  (cytosol)

2. glutathione hydralase (periplasmic), EC 2.3.2.2, 3.4.11.4
   H2O + GSH <=> L-Glutamate + Cys-Gly  (cytosol)

3. membrane alanyl aminopeptidase, EC 3.4.11.2, 3.4.11.1, 3.4.11.23, 3.4.13.3
   H2O + Cys-Gly <=> Glycine + L-Cysteine  (cytosol)

4. S-adenosylmethioninamine:cadaverine 3-aminopropyltransferase, EC 2.5.1.16
   S-Adenosylmethioninamine + Cadaverine => H+ + 5-Methylthioadenosine + Aminopropylcadaverine  (cytosol)

Subsystem: Glutathione metabolism